KG10 (YunliEricHsieh/IMIC): biotin biosynthesis I
Organism: an organism or community that the file does not name
4 reactions and 4 genes.
The model file names no subsystems; reactions are grouped by the subsystem or pathway that their identifiers have in BiGG, VMH, KEGG or MetaCyc, so a group may be only a fragment of its pathway.

1. 3-oxo-glutaryl-[acp] methyl ester synthase (rxn47768_c0)
   Malonyl-acyl-carrierprotein- + Malonyl-acp-methyl-ester <=> CO2 + ACP + 3-Ketoglutaryl-ACP-methyl-ester  (cytosol)
   Genes: gene-HLX51_12925 or gene-HLX51_13985

2. 3-oxo-glutaryl-[acp] methyl ester reductase (rxn21857_c0), EC 1.1.1.100
   NADPH + H+ + 3-Ketoglutaryl-ACP-methyl-ester <=> NADP + 3-Hydroxyglutaryl-ACP-methyl-ester  (cytosol)
   Genes: gene-HLX51_01045

3. 3-oxo-pimeloyl-[acp] methyl ester reductase (rxn21861_c0), EC 1.1.1.100
   NADPH + H+ + 3-Ketopimeloyl-ACP-methyl-esters <=> NADP + 3-hydroxypimeloyl-ACP-methyl-esters  (cytosol)
   Genes: gene-HLX51_01045

4. biotin synthase (rxn17731_c0), EC 2.8.1.6
   2 S-Adenosyl-L-methionine + L-Cysteine + Dethiobiotin => L-Alanine + 2 L-Methionine + BIOT + 2 5'-Deoxyadenosine  (cytosol)
   Genes: gene-HLX51_14400

Genes: gene-HLX51_01045, gene-HLX51_12925, gene-HLX51_13985, gene-HLX51_14400